One subsystem of ModelinRefCondition_aicar_c (bgoli/cbmpy-dev), a genome-scale metabolic model of an organism or community that the file does not name: 4 reactions.
The model file names no subsystems; reactions are grouped by the subsystem or pathway that their identifiers have in BiGG, VMH, KEGG or MetaCyc, so a group may be only a fragment of its pathway.

1. cob(II)yrinic acid a,c-diamide reductase
   NADH + 2 Cob(II)yrinate a,c diamide => H+ + NAD+ + 2 Cob(I)yrinate a,c diamide  (cytosol)

2. phosphopantothenate-cysteine ligase, EC 6.3.2.5
   CTP + L-Cysteine + D-4'-Phosphopantothenate => H+ + Phosphate + CDP + N-((R)-4-Phosphopantothenoyl)-L-cysteine  (cytosol)

3. adenosylcobinamide-phosphate synthase, EC 6.3.1.10
   ATP + Adenosyl cobyrinate hexaamide, Adenosylcobyric acid + D-1-Aminopropan-2-ol O-phosphate => ADP + H+ + Adenosyl cobinamide phosphate + Phosphate  (cytosol)

4. adenosylcobinamide-phosphate synthase, EC 6.3.1.10
   ATP + Adenosyl cobyrinate hexaamide, Adenosylcobyric acid + 1-Aminopropan-2-ol => ADP + H+ + Phosphate + Adenosyl cobinamide  (cytosol)

Subsystem: Vitamins and Cofactor Biosynthesis